Fatty acid biosynthesis in Staphylococcus pseudintermedius (strain HKU10-03)
Subsystem of Path2Models BMID000000140548, a genome-scale metabolic model of Staphylococcus pseudintermedius (strain HKU10-03). It holds 44 reactions and 14 genes.
The model assigns no subsystems; reactions are grouped by the KEGG pathway of their KEGG reaction, so a group may be only a fragment of its pathway. Arrows are two-way because the pipeline did not curate directions.

1. R07765 (MNXR1839_i), EC 1.3.1.93
   H(+) + NADH(2-) + (2E)-Octadecenoyl-[acp] <-> Octadecanoyl-[acyl-carrier protein] + NAD(+)  (intracellular)
   Genes: SPSINT_0691

2. Hexadecanoyl-[acyl-carrier protein]:malonyl-CoA C-acyltransferase(decarboxylating, oxoacyl- and enoyl-reducing) (MNXR1835_i), EC 1.3.1.9, 2.3.1.86
   H(+) + NADH(2-) + trans-Hexadec-2-enoyl-[acp] <-> NAD(+) + palmitoyl-[acyl-carrier protein]  (intracellular)
   Genes: SPSINT_0691

3. R07762 (MNXR36453_i), EC 2.3.1.179, 2.3.1.199, 2.3.1.41
   CO(2) + 3-Oxostearoyl-[acp] + holo-[acyl-carrier protein] <-> carboxyacetyl-[acyl-carrier protein] + palmitoyl-[acyl-carrier protein]  (intracellular)
   Genes: SPSINT_0666

4. Hexadecanoyl-[acyl-carrier protein:malonyl-CoA C-acyltransferase(decarboxylating, oxoacyl- and enoyl-reducing and thioester-hydrolysing) (MNXR1836_i), EC 1.3.1.10, 2.3.1.85
   H(+) + trans-Hexadec-2-enoyl-[acp] + NADPH <-> NADP(+) + palmitoyl-[acyl-carrier protein]  (intracellular)
   Genes: SPSINT_0691

5. R07763 (MNXR192_i), EC 1.1.1.100
   H(+) + 3-Oxostearoyl-[acp] + NADPH <-> 3-Hydroxyoctadecanoyl-[acp] + NADP(+)  (intracellular)
   Genes: SPSINT_0940 or SPSINT_1010

6. R07764 (MNXR148_i), EC 4.2.1.134
   H2O + (2E)-Octadecenoyl-[acp] <-> 3-Hydroxyoctadecanoyl-[acp]  (intracellular)
   Genes: SPSINT_1760

7. (3R)-3-Hydroxypalmitoyl-[acyl-carrier-protein]:NADP+ oxidoreductase (MNXR190_i), EC 1.1.1.100, 2.3.1.85, 2.3.1.86
   H(+) + 3-oxopalmitoyl-[acyl-carrier protein] + NADPH <-> (3R)-3-Hydroxypalmitoyl-[acyl-carrier protein] + NADP(+)  (intracellular)
   Genes: SPSINT_0940 or SPSINT_1010

8. (3R)-3-Hydroxypalmitoyl-[acyl-carrier-protein] hydro-lyase (MNXR146_i), EC 2.3.1.85, 2.3.1.86, 4.2.1.59, 4.2.1.61
   H2O + trans-Hexadec-2-enoyl-[acp] <-> (3R)-3-Hydroxypalmitoyl-[acyl-carrier protein]  (intracellular)
   Genes: SPSINT_1760

9. (3R)-3-Hydroxytetradecanoyl-[acyl-carrier-protein]:NADP+ oxidoreductase (MNXR188_i), EC 1.1.1.100, 2.3.1.85, 2.3.1.86
   H(+) + 3-Oxotetradecanoyl-[acp] + NADPH <-> (3R)-3-Hydroxytetradecanoyl-[acyl-carrier protein] + NADP(+)  (intracellular)
   Genes: SPSINT_0940 or SPSINT_1010

10. (3R)-3-Hydroxypalmitoyl-[acyl-carrier-protein] hydro-lyase (MNXR144_i), EC 2.3.1.85, 2.3.1.86, 4.2.1.59, 4.2.1.61
   H2O + trans-Tetradec-2-enoyl-[acp] <-> (3R)-3-Hydroxytetradecanoyl-[acyl-carrier protein]  (intracellular)
   Genes: SPSINT_1760

11. (3R)-3-Hydroxydodecanoyl-[acyl-carrier-protein]:NADP+ oxidoreductase (MNXR186_i), EC 1.1.1.100, 2.3.1.85, 2.3.1.86
   H(+) + 3-Oxododecanoyl-[acp] + NADPH <-> (R)-3-Hydroxydodecanoyl-[acp] + NADP(+)  (intracellular)
   Genes: SPSINT_0940 or SPSINT_1010

12. (3R)-3-Hydroxybutanoyl-[acyl-carrier-protein] hydro-lyase (MNXR142_i), EC 2.3.1.85, 2.3.1.86, 4.2.1.58, 4.2.1.59, 4.2.1.60, 4.2.1.61
   H2O + trans-Dodec-2-enoyl-[acp] <-> (R)-3-Hydroxydodecanoyl-[acp]  (intracellular)
   Genes: SPSINT_1760

13. (3R)-3-Hydroxydecanoyl-[acyl-carrier-protein]:NADP+ oxidoreductase (MNXR185_i), EC 1.1.1.100, 2.3.1.85, 2.3.1.86
   H(+) + 3-Oxodecanoyl-[acp] + NADPH <-> (3R)-3-Hydroxydecanoyl-[acyl-carrier protein] + NADP(+)  (intracellular)
   Genes: SPSINT_0940 or SPSINT_1010

14. (3R)-3-Hydroxybutanoyl-[acyl-carrier-protein] hydro-lyase (MNXR141_i), EC 2.3.1.85, 2.3.1.86, 4.2.1.58, 4.2.1.59, 4.2.1.60, 4.2.1.61
   H2O + trans-Dec-2-enoyl-[acp] <-> (3R)-3-Hydroxydecanoyl-[acyl-carrier protein]  (intracellular)
   Genes: SPSINT_1760

15. (3R)-3-Hydroxyoctanoyl-[acyl-carrier-protein]:NADP+ oxidoreductase (MNXR196_i), EC 1.1.1.100, 2.3.1.85, 2.3.1.86
   H(+) + 3-Oxooctanoyl-[acp] + NADPH <-> (3R)-3-Hydroxyoctanoyl-[acyl-carrier protein] + NADP(+)  (intracellular)
   Genes: SPSINT_0940 or SPSINT_1010

16. (3R)-3-Hydroxybutanoyl-[acyl-carrier-protein] hydro-lyase (MNXR152_i), EC 2.3.1.85, 2.3.1.86, 4.2.1.58, 4.2.1.59, 4.2.1.61
   H2O + trans-Oct-2-enoyl-[acp] <-> (3R)-3-Hydroxyoctanoyl-[acyl-carrier protein]  (intracellular)
   Genes: SPSINT_1760

17. (3R)-3-Hydroxyhexanoyl-[acyl-carrier-protein]:NADP+ oxidoreductase (MNXR195_i), EC 1.1.1.100, 2.3.1.85, 2.3.1.86
   H(+) + 3-Oxohexanoyl-[acp] + NADPH <-> (R)-3-Hydroxyhexanoyl-[acp] + NADP(+)  (intracellular)
   Genes: SPSINT_0940 or SPSINT_1010

18. (3R)-3-Hydroxybutanoyl-[acyl-carrier-protein] hydro-lyase (MNXR151_i), EC 2.3.1.85, 2.3.1.86, 4.2.1.58, 4.2.1.59
   H2O + trans-Hex-2-enoyl-[acp] <-> (R)-3-Hydroxyhexanoyl-[acp]  (intracellular)
   Genes: SPSINT_1760

19. (3R)-3-Hydroxybutanoyl-[acyl-carrier protein]:NADP+ oxidoreductase (MNXR15709_i), EC 1.1.1.100, 2.3.1.85, 2.3.1.86
   H(+) + acetoacetyl-[acyl-carrier protein] + NADPH <-> NADP(+) + (3R)-3-Hydroxybutanoyl-[acyl-carrier protein]  (intracellular)
   Genes: SPSINT_0940 or SPSINT_1010

20. (3R)-3-Hydroxybutanoyl-[acyl-carrier-protein] hydro-lyase (MNXR7646_i), EC 4.2.1.58, 4.2.1.59
   H2O + But-2-enoyl-[acyl-carrier protein] <-> (3R)-3-Hydroxybutanoyl-[acyl-carrier protein]  (intracellular)
   Genes: SPSINT_1760

21. Tetradecanoyl-[acyl-carrier protein]:malonyl-CoA C-acyltransferase(decarboxylating, oxoacyl- and enoyl-reducing and thioester-hydrolysing) (MNXR1832_i), EC 1.3.1.10, 2.3.1.85
   H(+) + trans-Tetradec-2-enoyl-[acp] + NADPH <-> NADP(+) + myristoyl-[acyl-carrier protein]  (intracellular)
   Genes: SPSINT_0691

22. Tetradecanoyl-[acyl-carrier protein]:malonyl-[acyl-carrier-protein] C-acyltransferase (decarboxylating) (MNXR36129_i), EC 2.3.1.179, 2.3.1.180, 2.3.1.41, 2.3.1.85, 2.3.1.86
   CO(2) + 3-oxopalmitoyl-[acyl-carrier protein] + holo-[acyl-carrier protein] <-> carboxyacetyl-[acyl-carrier protein] + myristoyl-[acyl-carrier protein]  (intracellular)
   Genes: SPSINT_0666

23. Acyl-[acyl-carrier-protein]:malonyl-[acyl-carrier-protein] C-acyltransferase (decarboxylating) (MNXR36022_i), EC 2.3.1.179, 2.3.1.180, 2.3.1.41, 2.3.1.85, 2.3.1.86
   acetyl-[acyl-carrier protein] + carboxyacetyl-[acyl-carrier protein] <-> acetoacetyl-[acyl-carrier protein] + CO(2) + holo-[acyl-carrier protein]  (intracellular)
   Genes: SPSINT_0665 or SPSINT_0666

24. acetyl-CoA:[acyl-carrier-protein] S-acetyltransferase (MNXR35617_i), EC 2.3.1.179, 2.3.1.180, 2.3.1.38, 2.3.1.41, 2.3.1.85, 2.3.1.86
   CoA + acetyl-[acyl-carrier protein] <-> acetyl-CoA(4-) + holo-[acyl-carrier protein]  (intracellular)
   Genes: SPSINT_0665

25. dodecanoyl-[acyl-carrier-protein]:malonyl-[acyl-carrier-protein] C-acyltransferase (decarboxylating) (MNXR54913_i), EC 2.3.1.179, 2.3.1.180, 2.3.1.41, 2.3.1.85, 2.3.1.86
   CO(2) + 3-Oxotetradecanoyl-[acp] + holo-[acyl-carrier protein] <-> carboxyacetyl-[acyl-carrier protein] + a dodecanoyl-[acp]  (intracellular)
   Genes: SPSINT_0666

26. Dodecanoyl-[acyl-carrier protein]:malonyl-CoA C-acyltransferase(decarboxylating, oxoacyl- and enoyl-reducing) (MNXR55308_i), EC 1.3.1.9, 2.3.1.86
   H(+) + NADH(2-) + trans-Dodec-2-enoyl-[acp] <-> a dodecanoyl-[acp] + NAD(+)  (intracellular)
   Genes: SPSINT_0691

27. Dodecanoyl-[acyl-carrier protein]: malonyl-CoA C-acyltransferase(decarboxylating, oxoacyl- and enoyl-reducing and thioester-hydrolysing) (MNXR55309_i), EC 1.3.1.10, 2.3.1.85
   H(+) + trans-Dodec-2-enoyl-[acp] + NADPH <-> NADP(+) + a dodecanoyl-[acp]  (intracellular)
   Genes: SPSINT_0691

28. Dodecanoyl-[acyl-carrier-protein] hydrolase (MNXR36855_i), EC 3.1.2.14, 3.1.2.21
   H2O + a dodecanoyl-[acp] <-> H(+) + laurate + holo-[acyl-carrier protein]  (intracellular)

29. Decanoyl-[acyl-carrier protein]:malonyl-[acyl-carrier-protein] C-acyltransferase (decarboxylating) (MNXR36128_i), EC 2.3.1.179, 2.3.1.180, 2.3.1.41, 2.3.1.85, 2.3.1.86
   CO(2) + 3-Oxododecanoyl-[acp] + holo-[acyl-carrier protein] <-> decanoyl-[acyl-carrier protein] + carboxyacetyl-[acyl-carrier protein]  (intracellular)
   Genes: SPSINT_0666

30. Decanoyl-[acyl-carrier protein]:malonyl-CoA C-acyltransferase(decarboxylating, oxoacyl- and enoyl-reducing) (MNXR1825_i), EC 1.3.1.9, 2.3.1.86
   H(+) + NADH(2-) + trans-Dec-2-enoyl-[acp] <-> decanoyl-[acyl-carrier protein] + NAD(+)  (intracellular)
   Genes: SPSINT_0691

31. Decanoyl-[acyl-carrier protein]:malonyl-CoA C-acyltransferase(decarboxylating, oxoacyl- and enoyl-reducing and thioester-hydrolysing) (MNXR1826_i), EC 1.3.1.10, 2.3.1.85
   H(+) + trans-Dec-2-enoyl-[acp] + NADPH <-> decanoyl-[acyl-carrier protein] + NADP(+)  (intracellular)
   Genes: SPSINT_0691

32. Octanoyl-[acyl-carrier protein]:malonyl-CoA C-acyltransferase(decarboxylating, oxoacyl- and enoyl-reducing and thioester-hydrolysing) (MNXR1848_i), EC 1.3.1.10, 2.3.1.85
   H(+) + trans-Oct-2-enoyl-[acp] + NADPH <-> NADP(+) + octanoyl-[acyl-carrier protein]  (intracellular)
   Genes: SPSINT_0691

33. Hexanoyl-[acyl-carrier protein]:oxoacyl- and enoyl-reducing and thioester-hydrolysing) (MNXR1846_i), EC 1.3.1.10, 2.3.1.85
   H(+) + trans-Hex-2-enoyl-[acp] + NADPH <-> Hexanoyl-[acp] + NADP(+)  (intracellular)
   Genes: SPSINT_0691

34. hexanoyl-[acyl-carrier protein]:malonyl-[acyl-carrier-protein] C-acyltransferase (decarboxylating) (MNXR36126_i), EC 2.3.1.179, 2.3.1.180, 2.3.1.41, 2.3.1.85, 2.3.1.86
   CO(2) + 3-Oxooctanoyl-[acp] + holo-[acyl-carrier protein] <-> carboxyacetyl-[acyl-carrier protein] + Hexanoyl-[acp]  (intracellular)
   Genes: SPSINT_0666

35. Hexanoyl-[acyl-carrier protein]:malonyl-CoA C-acyltransferase(decarboxylating, oxoacyl- and enoyl-reducing) (MNXR1845_i), EC 1.3.1.9, 2.3.1.86
   H(+) + NADH(2-) + trans-Hex-2-enoyl-[acp] <-> Hexanoyl-[acp] + NAD(+)  (intracellular)
   Genes: SPSINT_0691

36. Tetradecanoyl-[acyl-carrier protein]:malonyl-CoA C-acyltransferase(decarboxylating, oxoacyl- and enoyl-reducing) (MNXR1831_i), EC 1.3.1.9, 2.3.1.86
   H(+) + NADH(2-) + trans-Tetradec-2-enoyl-[acp] <-> myristoyl-[acyl-carrier protein] + NAD(+)  (intracellular)
   Genes: SPSINT_0691

37. Octanoyl-[acyl-carrier protein]:malonyl-CoA C-acyltransferase(decarboxylating, oxoacyl- and enoyl-reducing) (MNXR1847_i), EC 1.3.1.9, 2.3.1.86
   H(+) + NADH(2-) + trans-Oct-2-enoyl-[acp] <-> NAD(+) + octanoyl-[acyl-carrier protein]  (intracellular)
   Genes: SPSINT_0691

38. Butyryl-[acyl-carrier protein]:malonyl-CoA C-acyltransferase(decarboxylating, oxoacyl- and enoyl-reducing) (MNXR1843_i), EC 1.3.1.9, 2.3.1.86
   H(+) + NADH(2-) + But-2-enoyl-[acyl-carrier protein] <-> Butyryl-[acp] + NAD(+)  (intracellular)
   Genes: SPSINT_0691

39. butyryl-[acyl-carrier protein]:malonyl-[acyl-carrier-protein] C-acyltransferase (decarboxylating) (MNXR36125_i), EC 2.3.1.179, 2.3.1.180, 2.3.1.41, 2.3.1.85, 2.3.1.86
   CO(2) + 3-Oxohexanoyl-[acp] + holo-[acyl-carrier protein] <-> carboxyacetyl-[acyl-carrier protein] + Butyryl-[acp]  (intracellular)
   Genes: SPSINT_0666

40. Butyryl-[acyl-carrier protein]:malonyl-CoA C-acyltransferase(decarboxylating, oxoacyl- and enoyl-reducing and thioester-hydrolysing) (MNXR1844_i), EC 1.3.1.10
   H(+) + But-2-enoyl-[acyl-carrier protein] + NADPH <-> Butyryl-[acp] + NADP(+)  (intracellular)
   Genes: SPSINT_0691

41. Octanoyl-[acyl-carrier protein]:malonyl-[acyl-carrier-protein] C-acyltransferase (decarboxylating) (MNXR36127_i), EC 2.3.1.179, 2.3.1.180, 2.3.1.41, 2.3.1.85, 2.3.1.86
   CO(2) + 3-Oxodecanoyl-[acp] + holo-[acyl-carrier protein] <-> carboxyacetyl-[acyl-carrier protein] + octanoyl-[acyl-carrier protein]  (intracellular)
   Genes: SPSINT_0666

42. Malonyl-CoA:[acyl-carrier-protein] S-malonyltransferase (MNXR35619_i), EC 2.3.1.0, 2.3.1.39, 2.3.1.85, 2.3.1.86
   CoA + carboxyacetyl-[acyl-carrier protein] <-> malonyl-CoA(5-) + holo-[acyl-carrier protein]  (intracellular)
   Genes: SPSINT_0939

43. Acetyl-CoA:carbon-dioxide ligase (ADP-forming) (MNXR358_i), EC 6.4.1.2
   H(+) + malonyl-CoA(5-) + ADP + phosphate <-> acetyl-CoA(4-) + ATP + bicarbonate  (intracellular)
   Genes: SPSINT_1223 or SPSINT_1224 or SPSINT_1370 or SPSINT_1371 or SPSINT_1456 or SPSINT_1457

44. Palmitate:CoA ligase (AMP-forming) (MNXR2003_i), EC 6.2.1.12, 6.2.1.3
   diphosphate(3-) + AMP + palmitoyl-CoA <-> palmitate + CoA + ATP  (intracellular)
   Genes: SPSINT_2291